Pathway: D-Amino acid metabolism - Corynebacterium pseudotuberculosis 1002
KEGG pathway cpk00470
Organism: Corynebacterium pseudotuberculosis 1002 (Prokaryotes > Bacteria > Actinomycetota > Corynebacterium)
The steps and any description are KEGG's general ones. This genome's genes are matched to them by orthology.
Class: Metabolism > Metabolism of other amino acids

Reactions:
  L-Alanine <=> D-Alanine (R00401, EC 5.1.1.1). Catalysed by alanine racemase: CP1002_02090.
  D-Alanine => D-Alanyl-D-alanine. ATP + 2 D-Alanine <=> ADP + Orthophosphate + D-Alanyl-D-alanine (R01150, EC 6.3.2.4). Catalysed by D-alanine-D-alanine ligase: CP1002_08545.
  D-Glutamine => D-Glutamate. D-Glutamine + H2O <=> D-Glutamate + Ammonia (R01579, EC 3.5.1.2). Catalysed by phosphoribosylformylglycinamidine synthase subunit PurQ / glutaminase: purQ (CP1002_04390).
  D-Glutamate => UDP-N-acetylmuramoyl-L-alanyl-D-glutamate. ATP + UDP-N-acetylmuramoyl-L-alanine + D-Glutamate <=> ADP + Orthophosphate + UDP-N-acetylmuramoyl-L-alanyl-D-glutamate (R02783, EC 6.3.2.9). Catalysed by UDP-N-acetylmuramoylalanine--D-glutamate ligase: CP1002_06110.
  L-Glutamate <=> D-Glutamate (R00260, EC 5.1.1.3). Catalysed by glutamate racemase: CP1002_04790.
  LL-2,6-Diaminoheptanedioate <=> meso-2,6-Diaminoheptanedioate (R02735, EC 5.1.1.7). Catalysed by diaminopimelate epimerase: CP1002_06865.
  meso-2,6-Diaminoheptanedioate => L-Lysine. meso-2,6-Diaminoheptanedioate <=> L-Lysine + CO2 (R00451, EC 4.1.1.20). Catalysed by diaminopimelate decarboxylase: CP1002_10015, lysA (CP1002_08950).
